GCA_000297775.1 (dienerlab/2026_strain_course): pyruvate fermentation to propanoate I
Organism: an organism or community that the file does not name
10 reactions and 5 genes.

1. (S)-malate:NAD+ oxidoreductase, EC 1.1.1.37
   NAD + L-Malate <-> H+ + NADH + Oxaloacetate  (cytosol)
   Genes: JH815515_1_273

2. (S)-malate hydro-lyase (fumarate-forming), EC 4.2.1.2
   L-Malate <-> H2O + Fumarate  (cytosol)
   Genes: JH815513_1_303 or JH815514_1_7

3. fumarate reductase, EC 1.3.5.1
   Fumarate + Menaquinol 8 -> Succinate + Menaquinone 8  (cytosol)
   Genes: JH815513_1_304 or JH815513_1_305

4. fumarate reductase complex (i.e. FRD, involved in anaerobic respiration, repressed in aerobic respiration), EC 1.3.5.1
   Succinate + Ubiquinone-8 -> Fumarate + Ubiquinol-8  (cytosol)
   Genes: JH815513_1_304 or JH815513_1_305

5. fumarate reductase, EC 1.3.5.1
   Fumarate + 2-Demethylmenaquinol 8 -> Succinate + 2-Demethylmenaquinone 8  (cytosol)
   Genes: JH815513_1_304 or JH815513_1_305

6. Succinic dehydrogenase, EC 1.3.5.1
   Succinate + Ubiquinone-6 -> Fumarate + Ubiquinol-6  (cytosol)
   Genes: JH815513_1_304 or JH815513_1_305

7. fumarate reductase, EC 1.3.5.1
   Fumarate + Menaquinol6 -> Succinate + Menaquinone6  (cytosol)
   Genes: JH815513_1_304 or JH815513_1_305

8. succinate dehydrogenase (menaquinol 7:0 proton), EC 1.3.5.1
   Fumarate [cytosol] + mql7 [extracellular space] <-> Succinate [cytosol] + Menaquinone 7 [extracellular space]
   Genes: JH815513_1_304 or JH815513_1_305

9. succinate dehydrogenase (methylmenaquinol 7: 0proton), EC 1.3.5.1
   Fumarate [cytosol] + methymenaquinol 7 [extracellular space] -> Succinate [cytosol] + methylmenaquinone 7 [extracellular space]
   Genes: JH815513_1_304 or JH815513_1_305

10. 3-(3,5-Diiodo-4-hydroxyphenyl)lactate:NAD+ oxidoreductase, EC 1.1.1.37
   NAD + 3-(3,5-Diiodo-4-hydroxyphenyl)lactate <-> H+ + NADH + 3,5-Diiodo-4-hydroxyphenylpyruvate  (cytosol)
   Genes: JH815515_1_273